One subsystem of iMK_draft06 (jdtibochab/sensitivityAnalysis), a genome-scale metabolic model of an organism or community that the file does not name: 6 reactions and 14 genes.
The model file names no subsystems; reactions are grouped by the subsystem or pathway that their identifiers have in BiGG, VMH, KEGG or MetaCyc, so a group may be only a fragment of its pathway.

1. ATP:adenylylsulfate 3'-phosphotransferase, chloroplast, EC 2.7.1.25
   ATP C10H12N5O13P3 + Adenosine 5'-phosphosulfate -> 3'-Phosphoadenylyl sulfate + ADP C10H12N5O10P2 + H+  (chloroplast)
   Genes: CylT005096-RA or CylT007351-RA or CylT008972-RA or CylT011662-RA
   Note: Reaction included by getModelFromHomology

2. Phosphoadenosine-phosphosulfate reductase, EC 1.8.4.8
   3'-Phosphoadenylyl sulfate + Reduced thioredoxin -> Adenosine 3',5'-bisphosphate + 2 H+ + Oxidized thioredoxin + Sulfite  (chloroplast)
   Genes: CylT003361-RA
   Note: Reaction included by getModelFromHomology

3. Sulfite reductase (ferredoxin)
   7 H+ + 6 Reduced ferredoxin + Sulfite -> 3 H2O + Hydrogen sulfide + 6 Oxidized ferredoxin  (chloroplast)
   Genes: CylT013872-RA or CylT026760-RA
   Note: Reaction included by getModelFromHomology

4. Sulfite:oxygen oxidoreductase Sulfur metabolism EC:1.8.3.1
   H2O + O2 + Sulfite -> Hydrogen peroxide + Sulfate  (mitochondria)
   Genes: CylT009739-RA or CylT010699-RA or CylT023614-RA
   Note: Reaction included by getModelFromHomology

5. 3',5'-bisphosphate nucleotidase, EC 3.1.3.7, 3.1.3.97
   Adenosine 3',5'-bisphosphate + H2O -> AMP C10H12N5O7P + Phosphate  (cytosol)
   Genes: CylT017163-RA
   Note: Reaction included by getModelFromHomology

6. 3'-Phospho-5'-adenylyl sulfate 3'-phosphohydrolase, EC 3.1.3.7
   3'-Phosphoadenylyl sulfate + H2O -> Adenosine 5'-phosphosulfate + Phosphate  (cytosol)
   Genes: CylT000581-RA or CylT017163-RA or CylT019688-RA or CylT019689-RA

Subsystem: Sulfur metabolism